GCA_001077535.2 (dienerlab/2026_strain_course): beta-1,4-D-mannosyl-N-acetyl-D-glucosamine degradation
Organism: an organism or community that the file does not name
3 reactions and 3 genes.

- D-mannose-6-phosphate ⇌ D-fructose-6-phosphate in the cytosol. D-mannose-6-phosphate aldose-ketose-isomerase (EC 5.3.1.8), encoded by CP011968_1_2449.
- D-mannose-6-phosphate ⇌ D-Mannose1-phosphate in the cytosol. D-Mannose 6-phosphate 1,6-phosphomutase (EC 5.4.2.8), encoded by CP011968_1_1515 or CP011968_1_2741.
- D-mannose-6-phosphate ⇌ 6-O-phosphonato-beta-D-fructofuranose in the cytosol. D-mannose-6-phosphate aldose-ketose-isomerase (EC 5.3.1.8), encoded by CP011968_1_2449.

Genes: CP011968_1_2449, CP011968_1_1515, CP011968_1_2741